Mada106 (Talon-Jost/SynCom): ppGpp biosynthesis
Organism: an organism or community that the file does not name
4 reactions and 2 genes.

1. ATP:GTP 3'-diphosphotransferase (rxn00303_c0), EC 2.7.6.5
   ATP + GTP => 2 H+ + AMP + Guanosine 5'-triphosphate,3'-diphosphate  (cytosol)
   Genes: gnl_DSMZ_unitig_0_quiver_consensus_1484266_1486407

2. Guanosine 3'-diphosphate 5'-triphosphate 5'-phosphohydrolase (rxn02449_c0), EC 3.6.1.11
   H2O + Guanosine 5'-triphosphate,3'-diphosphate => Phosphate + H+ + Guanosine 3',5'-bis(diphosphate)  (cytosol)
   Genes: gnl_DSMZ_unitig_0_quiver_consensus_2584666_2583752

3. guanosine-3',5'-bis(diphosphate) 3'-diphosphohydrolase (rxn00242_c0), EC 3.1.7.2
   H2O + Guanosine 3',5'-bis(diphosphate) => PPi + GDP  (cytosol)
   Genes: gnl_DSMZ_unitig_0_quiver_consensus_1484266_1486407

4. GDP diphosphokinase (rxn08598_c0), EC 2.7.6.5
   ATP + GDP => 2 H+ + AMP + Guanosine 3',5'-bis(diphosphate)  (cytosol)
   Genes: gnl_DSMZ_unitig_0_quiver_consensus_1484266_1486407